Pathway: Pentose and glucuronate interconversions - Citrobacter sp. Y3
KEGG pathway ciy00040
Organism: Citrobacter sp. Y3 (Prokaryotes > Bacteria > Enterobacteria > Citrobacter)
Genes are placed on KEGG's reference pathway by orthology. The organism may not use every step.
Only part of this genome's gene assignments is listed here.
Class: Metabolism > Carbohydrate metabolism

Reactions
- UDP-glucose <=> UDP-glucuronate. UDP-glucose + H2O + 2 NAD+ <=> UDP-glucuronate + 2 NADH + 2 H+ (R00286, EC 1.1.1.22). Catalysed by UDPglucose 6-dehydrogenase: ugd (HAP28_16135).
- D-Xylulose <=> D-Xylulose 5-phosphate. ATP + D-Xylulose <=> ADP + D-Xylulose 5-phosphate (R01639, EC 2.7.1.17). Catalysed by xylulokinase: xylB (HAP28_00970).
- D-Glucose 1-phosphate => UDP-glucose. UTP + D-Glucose 1-phosphate <=> Diphosphate + UDP-glucose (R00289, EC 2.7.7.9). Catalysed by UTP--glucose-1-phosphate uridylyltransferase: galU (HAP28_13165), galF (HAP28_16215).
- D-Glucuronate <=> D-Fructuronate (R01482, EC 5.3.1.12). Catalysed by glucuronate isomerase: uxaC (HAP28_03345).
- D-Mannonate <=> 2-Dehydro-3-deoxy-D-gluconate. D-Mannonate <=> 2-Dehydro-3-deoxy-D-gluconate + H2O (R05606, EC 4.2.1.8). Catalysed by mannonate dehydratase: rspA (HAP28_11745).
- D-Galacturonate <=> D-Tagaturonate (R01983, EC 5.3.1.12). Catalysed by glucuronate isomerase: uxaC.
- 3-Dehydro-L-gulonate => 3-Dehydro-L-gulonate 6-phosphate. 3-Dehydro-L-gulonate + ATP <=> 3-Dehydro-L-gulonate 6-phosphate + ADP (R07127, EC 2.7.1.53). Catalysed by L-xylulokinase: HAP28_23705.
- L-Xylulose <=> L-Xylulose 5-phosphate. ATP + L-Xylulose <=> ADP + L-Xylulose 5-phosphate (R01901, EC 2.7.1.53). Catalysed by L-xylulokinase: HAP28_23705.
- L-Xylulose <=> L-Xylulose 1-phosphate. ATP + L-Xylulose <=> ADP + L-Xylulose 1-phosphate (R01902, EC 2.7.1.5). Catalysed by rhamnulokinase: rhaB (HAP28_24260).
- L-Xylulose 1-phosphate <=> Glycerone phosphate + Glycolaldehyde (R01785, EC 4.1.2.19). Catalysed by rhamnulose-1-phosphate aldolase: rhaD (HAP28_24270).
- D-Xylose <=> D-Xylulose (R01432, EC 5.3.1.5). Catalysed by xylose isomerase: xylA (HAP28_00965).
- 2-Dehydro-3-deoxy-D-gluconate <=> (4S)-4,6-Dihydroxy-2,5-dioxohexanoate. 2-Dehydro-3-deoxy-D-gluconate + NAD+ <=> (4S)-4,6-Dihydroxy-2,5-dioxohexanoate + NADH + H+ (R01542, EC 1.1.1.127). Catalysed by 2-dehydro-3-deoxy-D-gluconate 5-dehydrogenase: kduD (HAP28_10920), kduD (HAP28_20585).
- D-Ribulose 5-phosphate <=> D-Xylulose 5-phosphate (R01529, EC 5.1.3.1). Catalysed by ribulose-phosphate 3-epimerase: rpe (HAP28_02010).
- D-Arabinose <=> D-Ribulose (R01577, EC 5.3.1.3). Catalysed by L-fucose/D-arabinose isomerase: fucI (HAP28_20380).
- D-Ribulose <=> D-Ribulose 5-phosphate. ATP + D-Ribulose <=> ADP + D-Ribulose 5-phosphate (R01526, EC 2.7.1.16). Catalysed by L-ribulokinase: araB (HAP28_05290).
- D-Ribulose => D-Ribulose 1-phosphate. ATP + D-Ribulose <=> ADP + D-Ribulose 1-phosphate (R12695, EC 2.7.1.51). Catalysed by L-fuculokinase: fucK (HAP28_20385).
- D-Ribulose 1-phosphate <=> Glycerone phosphate + Glycolaldehyde (R12696, EC 4.1.2.17). Catalysed by L-fuculose-phosphate aldolase: fucA (HAP28_20355).
- L-Arabinose <=> L-Ribulose (R01761, EC 5.3.1.4). Catalysed by L-arabinose isomerase: araA (HAP28_05285).
- L-Ribulose <=> L-Ribulose 5-phosphate. ATP + L-Ribulose <=> ADP + L-Ribulose 5-phosphate (R02439, EC 2.7.1.16). Catalysed by L-ribulokinase: araB.
- L-Ribulose 5-phosphate <=> D-Xylulose 5-phosphate (R05850, EC 5.1.3.4). Catalysed by L-ribulose-5-phosphate 4-epimerase: araD (HAP28_05280), araD (HAP28_23740).
